One subsystem of Lactobacillus plantarum strain LL441 (Tjmoutinho/Lactobacillus), a genome-scale metabolic model of Lactiplantibacillus plantarum: 9 reactions and 6 genes.
The model file names no subsystems; reactions are grouped by the subsystem or pathway that their identifiers have in BiGG, VMH, KEGG or MetaCyc, so a group may be only a fragment of its pathway.

1. D-erythrose 4-phosphate:NAD+ oxidoreductase, EC 1.2.1.72
   H2O + NAD + D-Erythrose4-phosphate → NADH + 2 H+ + 4-Phosphoerythronate  (cytosol)
   Genes: 1590_._309_._peg_._1761

2. ATP:pyridoxal 5'-phosphotransferase, EC 2.7.1.35
   ATP + Pyridoxal ⇌ ADP + Pyridoxal phosphate + H+  (cytosol)
   Genes: 1590_._309_._peg_._1100 or 1590_._309_._peg_._1101

3. O-Phospho-4-hydroxy-L-threonine phospho-lyase (adding water), EC 4.2.3.1
   H2O + 4-(Phosphonooxy)-threonine → Phosphate + 4-Hydroxy-L-threonine  (cytosol)
   Genes: 1590_._309_._peg_._459

4. ATP:pyridoxine 5'-phosphotransferase, EC 2.7.1.-, 2.7.1.35
   ATP + Pyridoxol ⇌ ADP + H+ + Pyridoxine phosphate  (cytosol)
   Genes: 1590_._309_._peg_._1100 or 1590_._309_._peg_._1101

5. Pyridoxine 5-phosphate:oxygen oxidoreductase (deaminating), EC 1.4.3.5
   O2 + Pyridoxine phosphate → Pyridoxal phosphate + H2O2  (cytosol)
   Genes: 1590_._309_._peg_._540

6. ATP:pyridoxal 5'-phosphotransferase, EC 2.7.1.35
   ATP + PM ⇌ ADP + H+ + Pyridoxamine phosphate  (cytosol)
   Genes: 1590_._309_._peg_._1100 or 1590_._309_._peg_._1101

7. Pyridoxamine-5'-phosphate:oxygen oxidoreductase (deaminating), EC 1.4.3.5
   H2O + O2 + Pyridoxamine phosphate → NH3 + Pyridoxal phosphate + H2O2  (cytosol)
   Genes: 1590_._309_._peg_._540

8. O-Phospho-4-hydroxy-L-threonine:2-oxoglutarate aminotransferase, EC 2.6.1.52
   2-Oxoglutarate + 4-(Phosphonooxy)-threonine ⇌ L-Glutamate + 2-Oxo-3-hydroxy-4-phosphobutanoate  (cytosol)
   Genes: 1590_._309_._peg_._169

9. Pyridoxal 5-phosphate synthase
   L-Glutamine + Glyceraldehyde3-phosphate + D-Ribulose5-phosphate → 3 H2O + Phosphate + Pyridoxal phosphate + L-Glutamate + H+  (cytosol)

Genes: 1590_._309_._peg_._1761, 1590_._309_._peg_._540, 1590_._309_._peg_._1100, 1590_._309_._peg_._1101, 1590_._309_._peg_._459, 1590_._309_._peg_._169

Subsystem: Vitamin B6 metabolism